GCA_013393365.1 (dienerlab/2026_strain_course): L-lysine biosynthesis II
Organism: an organism or community that the file does not name
8 reactions and 7 genes.

1. ATP:L-aspartate 4-phosphotransferase (rxn00337_c0), EC 2.7.2.4
   ATP + L-Aspartate <-> ADP + 4-Phospho-L-aspartate  (cytosol)
   Genes: AP022321_1_697

2. L-Aspartate-4-semialdehyde:NADP+ oxidoreductase (phosphorylating) (rxn01643_c0), EC 1.2.1.11
   Phosphate + NADP + L-Aspartate4-semialdehyde <-> H+ + NADPH + 4-Phospho-L-aspartate  (cytosol)
   Genes: AP022321_1_889

3. L-Aspartate-4-semialdehyde hydro-lyase (adding pyruvate and cyclizing) (rxn01644_c0), EC 4.3.3.7
   Pyruvate + L-Aspartate4-semialdehyde -> H2O + H+ + (2S,4S)-4-Hydroxy-2,3,4,5-tetrahydrodipicolinate  (cytosol)
   Genes: AP022321_1_888

4. 2,3,4,5-Tetrahydrodipicolinate:NAD+ oxidoreductase (rxn02928_c0), EC 1.17.1.8
   H+ + NADH + (2S,4S)-4-Hydroxy-2,3,4,5-tetrahydrodipicolinate -> H2O + NAD + tetrahydrodipicolinate  (cytosol)
   Genes: AP022321_1_890

5. 2,3,4,5-Tetrahydrodipicolinate:NADP+ oxidoreductase (rxn02929_c0), EC 1.17.1.8
   H+ + NADPH + (2S,4S)-4-Hydroxy-2,3,4,5-tetrahydrodipicolinate -> H2O + NADP + tetrahydrodipicolinate  (cytosol)
   Genes: AP022321_1_890

6. N6-Acetyl-LL-2,6-diaminoheptanedioate amidohydrolase (rxn01972_c0), EC 3.5.1.47
   H2O + N-acetyl-LL-2,6-diaminopimelate -> Acetate + LL-2,6-Diaminopimelate  (cytosol)
   Genes: AP022321_1_498 or AP022321_1_504

7. LL-2,6-Diaminoheptanedioate 2-epimerase (rxn01974_c0), EC 5.1.1.7
   LL-2,6-Diaminopimelate <-> meso-2,6-Diaminopimelate  (cytosol)
   Genes: AP022321_1_1556

8. meso-2,6-diaminoheptanedioate carboxy-lyase (L-lysine-forming) (rxn00313_c0), EC 4.1.1.20
   H+ + meso-2,6-Diaminopimelate -> CO2 + L-Lysine  (cytosol)